A KEGG organism pathway
Organism: Picrophilus oshimae (Prokaryotes > Archaea > Thermoplasmatota > Picrophilus) (part 1 of 2)
Genes are placed on KEGG's reference pathway by orthology. The organism may not use every step.

[Reaction sequence 1 (genes listed for only part of it)]
Step 1: Acetyl-CoA <=> Acetoacetyl-CoA. 2 Acetyl-CoA <=> CoA + Acetoacetyl-CoA (R00238, EC 2.3.1.16, 2.3.1.9). Catalysed by acetyl-CoA C-acetyltransferase: PTO0383, PTO1188, PTO1505; acetyl-CoA acyltransferase: PTO1023.
Step 2: Acetoacetyl-CoA + Acetyl-CoA <=> (S)-3-Hydroxy-3-methylglutaryl-CoA. (S)-3-Hydroxy-3-methylglutaryl-CoA + CoA <=> Acetyl-CoA + H2O + Acetoacetyl-CoA (R01978, EC 2.3.3.10). Catalysed by hydroxymethylglutaryl-CoA synthase: PTO0384.
Step 3: (S)-3-Hydroxy-3-methylglutaryl-CoA <=> (R)-Mevalonate. (R)-Mevalonate + CoA + 2 NAD+ <=> (S)-3-Hydroxy-3-methylglutaryl-CoA + 2 NADH + 2 H+ (R02081, EC 1.1.1.88). Catalysed by hydroxymethylglutaryl-CoA reductase: PTO1143.
Step 4: (R)-Mevalonate <=> (R)-5-Phosphomevalonate. Reaction R02245. No gene is listed for this step.
Step 5: (R)-5-Phosphomevalonate <=> trans-Anhydromevalonate 5-phosphate. Reaction R12894. No gene is listed for this step.
Step 6: trans-Anhydromevalonate 5-phosphate <=> Isopentenyl phosphate. trans-Anhydromevalonate 5-phosphate <=> Isopentenyl phosphate + CO2 (R12895, EC 4.1.1.126). Catalysed by flavin prenyltransferase: PTO0191.
Step 7: From the product of step 3: (R)-Mevalonate <=> (R)-Mevalonate 3-phosphate. (R)-Mevalonate + ATP <=> (R)-Mevalonate 3-phosphate + ADP (R10779, EC 2.7.1.185). Catalysed by mevalonate-3-kinase: PTO1356.
Step 8: (R)-Mevalonate 3-phosphate <=> (R)-Mevalonate 3,5-bisphosphate. (R)-Mevalonate 3-phosphate + ATP <=> (R)-Mevalonate 3,5-bisphosphate + ADP (R10780, EC 2.7.1.186). Catalysed by mevalonate-3-phosphate-5-kinase: PTO0479.
Step 9: (R)-Mevalonate 3,5-bisphosphate <=> Isopentenyl phosphate. (R)-Mevalonate 3,5-bisphosphate <=> Isopentenyl phosphate + CO2 + Orthophosphate (R10781, EC 4.1.1.110). Catalysed by bisphosphomevalonate decarboxylase: PTO0478.
Step 10: Isopentenyl phosphate <=> Isopentenyl diphosphate. ATP + Isopentenyl phosphate <=> ADP + Isopentenyl diphosphate (R10093, EC 2.7.4.26). Catalysed by isopentenyl phosphate kinase: PTO0497.
Step 11: Isopentenyl diphosphate <=> Dimethylallyl diphosphate (R01123, EC 5.3.3.2). Catalysed by isopentenyl-diphosphate Delta-isomerase: PTO0496.

[Reaction sequence 2]
Step 1: Chorismate <=> Anthranilate. Chorismate + Ammonia <=> Anthranilate + Pyruvate + H2O (R00985, EC 4.1.3.27). Catalysed by anthranilate synthase component I: PTO0342; anthranilate synthase component II: PTO0341. Alternatively: Chorismate + L-Glutamine <=> Anthranilate + Pyruvate + L-Glutamate (R00986, EC 4.1.3.27). Catalysed by anthranilate synthase component I: PTO0342; anthranilate synthase component II: PTO0341.
Step 2: Anthranilate <=> N-(5-Phospho-D-ribosyl)anthranilate. N-(5-Phospho-D-ribosyl)anthranilate + Diphosphate <=> Anthranilate + 5-Phospho-alpha-D-ribose 1-diphosphate (R01073, EC 2.4.2.18). Catalysed by anthranilate phosphoribosyltransferase: PTO0344.
Step 3: N-(5-Phospho-D-ribosyl)anthranilate <=> 1-(2-Carboxyphenylamino)-1-deoxy-D-ribulose 5-phosphate (R03509, EC 5.3.1.24). Catalysed by phosphoribosylanthranilate isomerase: PTO0343.
Step 4: 1-(2-Carboxyphenylamino)-1-deoxy-D-ribulose 5-phosphate <=> Indoleglycerol phosphate. 1-(2-Carboxyphenylamino)-1-deoxy-D-ribulose 5-phosphate <=> Indoleglycerol phosphate + CO2 + H2O (R03508, EC 4.1.1.48). Catalysed by indole-3-glycerol phosphate synthase: PTO0340.
Step 5: Indoleglycerol phosphate <=> L-Tryptophan. L-Serine + Indoleglycerol phosphate <=> L-Tryptophan + D-Glyceraldehyde 3-phosphate + H2O (R02722, EC 4.2.1.20). Catalysed by tryptophan synthase alpha chain: PTO0345; tryptophan synthase beta chain: PTO0141; tryptophan synthase beta chain: PTO0346.

[Reaction sequence 3]
Step 1: L-Aspartate <=> 4-Phospho-L-aspartate. ATP + L-Aspartate <=> ADP + 4-Phospho-L-aspartate (R00480, EC 2.7.2.4). Catalysed by aspartate kinase: PTO1368.
Step 2: 4-Phospho-L-aspartate <=> L-Aspartate 4-semialdehyde. L-Aspartate 4-semialdehyde + Orthophosphate + NADP+ <=> 4-Phospho-L-aspartate + NADPH + H+ (R02291, EC 1.2.1.11). Catalysed by aspartate-semialdehyde dehydrogenase: PTO1367.
Step 3: L-Aspartate 4-semialdehyde <=> L-Homoserine. L-Homoserine + NAD+ <=> L-Aspartate 4-semialdehyde + NADH + H+ (R01773, EC 1.1.1.3). Catalysed by homoserine dehydrogenase: PTO1417. Alternatively: L-Homoserine + NADP+ <=> L-Aspartate 4-semialdehyde + NADPH + H+ (R01775, EC 1.1.1.3). Catalysed by homoserine dehydrogenase: PTO1417.
Step 4: L-Homoserine <=> O-Phospho-L-homoserine. ATP + L-Homoserine <=> ADP + O-Phospho-L-homoserine (R01771, EC 2.7.1.39). Catalysed by homoserine kinase: PTO0476.
Step 5: O-Phospho-L-homoserine <=> L-Threonine. O-Phospho-L-homoserine + H2O <=> L-Threonine + Orthophosphate (R01466, EC 4.2.3.1). Catalysed by threonine synthase: PTO0418, PTO0564, PTO1040.

[Reaction sequence 4 (genes listed for only part of it)]
Step 1: Geranylgeranyl diphosphate <=> Prephytoene diphosphate. 2 Geranylgeranyl diphosphate <=> Diphosphate + Prephytoene diphosphate (R02065, EC 2.5.1.32). Catalysed by 15-cis-phytoene synthase: PTO1535.
Step 2: Prephytoene diphosphate <=> 15-cis-Phytoene. Prephytoene diphosphate <=> Diphosphate + 15-cis-Phytoene (R04218, EC 2.5.1.32). Catalysed by 15-cis-phytoene synthase: PTO1535.
Step 3: 15-cis-Phytoene <=> 15,9'-dicis-Phytofluene. Reaction R09653. No gene is listed for this step.
Step 4: 15,9'-dicis-Phytofluene <=> 9,15,9'-tricis-zeta-Carotene. Reaction R09654. No gene is listed for this step.
Step 5: 9,15,9'-tricis-zeta-Carotene <=> 9,9'-dicis-zeta-Carotene. Reaction R09655. No gene is listed for this step.
Step 6: 9,9'-dicis-zeta-Carotene <=> 7,9,9'-tricis-Neurosporene. Reaction R09656. No gene is listed for this step.
Step 7: 7,9,9'-tricis-Neurosporene <=> 7,9,7',9'-tetracis-Lycopene. Reaction R09658. No gene is listed for this step.
Step 8: 7,9,7',9'-tetracis-Lycopene <=> Lycopene. Reaction R07512. No gene is listed for this step.
Step 9: From the product of step 2: 15-cis-Phytoene <=> all-trans-Phytofluene. 15-cis-Phytoene + Acceptor <=> all-trans-Phytofluene + Reduced acceptor (R09692, EC 1.3.99.28, 1.3.99.29, 1.3.99.31). Catalysed by phytoene desaturase: PTO1532.
Step 10: all-trans-Phytofluene <=> all-trans-zeta-Carotene. all-trans-Phytofluene + Acceptor <=> all-trans-zeta-Carotene + Reduced acceptor (R04787, EC 1.3.99.28, 1.3.99.29, 1.3.99.31). Catalysed by phytoene desaturase: PTO1532.
Step 11: all-trans-zeta-Carotene <=> all-trans-Neurosporene. all-trans-zeta-Carotene + Reduced acceptor + Oxygen <=> all-trans-Neurosporene + 2 H2O + Acceptor (R04798, EC 1.3.99.26, 1.3.99.28, 1.3.99.31). Catalysed by phytoene desaturase: PTO1532.
Step 12: all-trans-Neurosporene <=> Lycopene. all-trans-Neurosporene + Reduced acceptor + Oxygen <=> Lycopene + Acceptor + 2 H2O (R04800, EC 1.3.99.26, 1.3.99.31). Catalysed by phytoene desaturase: PTO1532.

[Reaction sequence 5]
Step 1: D-Glucose 1-phosphate <=> dTDP-glucose. dTTP + D-Glucose 1-phosphate <=> Diphosphate + dTDP-glucose (R02328, EC 2.7.7.24). Catalysed by glucose-1-phosphate thymidylyltransferase: PTO0307, PTO1079.
Step 2: dTDP-glucose <=> dTDP-4-oxo-6-deoxy-D-glucose. dTDP-glucose <=> dTDP-4-oxo-6-deoxy-D-glucose + H2O (R06513, EC 4.2.1.46). Catalysed by dTDP-glucose 4,6-dehydratase: PTO0310, PTO0312.
Step 3: dTDP-4-oxo-6-deoxy-D-glucose <=> dTDP-4-dehydro-beta-L-rhamnose (R06514, EC 5.1.3.13). Catalysed by dTDP-4-dehydrorhamnose 3,5-epimerase: PTO0308, PTO0311.
Step 4: dTDP-4-dehydro-beta-L-rhamnose <=> dTDP-L-rhamnose. dTDP-L-rhamnose + NADP+ <=> dTDP-4-dehydro-beta-L-rhamnose + NADPH + H+ (R02777, EC 1.1.1.133). Catalysed by dTDP-4-dehydrorhamnose reductase: PTO0308.

[Reaction sequence 6]
Step 1: Dimethylallyl diphosphate + Isopentenyl diphosphate <=> Geranyl diphosphate. Dimethylallyl diphosphate + Isopentenyl diphosphate <=> Diphosphate + Geranyl diphosphate (R01658, EC 2.5.1.1). Catalysed by geranylgeranyl diphosphate synthase, type I: PTO0848.
Step 2: Geranyl diphosphate + Isopentenyl diphosphate <=> trans,trans-Farnesyl diphosphate. Geranyl diphosphate + Isopentenyl diphosphate <=> Diphosphate + trans,trans-Farnesyl diphosphate (R02003, EC 2.5.1.10). Catalysed by geranylgeranyl diphosphate synthase, type I: PTO0848.
Step 3: trans,trans-Farnesyl diphosphate + Isopentenyl diphosphate <=> Geranylgeranyl diphosphate. trans,trans-Farnesyl diphosphate + Isopentenyl diphosphate <=> Diphosphate + Geranylgeranyl diphosphate (R02061, EC 2.5.1.29). Catalysed by geranylgeranyl diphosphate synthase, type I: PTO0848.

[Reaction sequence 7 (genes listed for only part of it)]
Step 1: 5-Phospho-alpha-D-ribose 1-diphosphate <=> 1-(5-Phospho-D-ribosyl)-ATP. 1-(5-Phospho-D-ribosyl)-ATP + Diphosphate <=> ATP + 5-Phospho-alpha-D-ribose 1-diphosphate (R01071, EC 2.4.2.17). Catalysed by ATP phosphoribosyltransferase: PTO1337.
Step 2: 1-(5-Phospho-D-ribosyl)-ATP <=> Phosphoribosyl-AMP. 1-(5-Phospho-D-ribosyl)-ATP + H2O <=> Phosphoribosyl-AMP + Diphosphate (R04035, EC 3.6.1.31). Catalysed by phosphoribosyl-AMP cyclohydrolase / phosphoribosyl-ATP pyrophosphohydrolase: PTO1331.
Step 3: Phosphoribosyl-AMP <=> 5-(5-Phospho-D-ribosylaminoformimino)-1-(5-phosphoribosyl)-imidazole-4-carboxamide. Phosphoribosyl-AMP + H2O <=> 5-(5-Phospho-D-ribosylaminoformimino)-1-(5-phosphoribosyl)-imidazole-4-carboxamide (R04037, EC 3.5.4.19). Catalysed by phosphoribosyl-AMP cyclohydrolase / phosphoribosyl-ATP pyrophosphohydrolase: PTO1331.
Step 4: 5-(5-Phospho-D-ribosylaminoformimino)-1-(5-phosphoribosyl)-imidazole-4-carboxamide <=> N-(5'-Phospho-D-1'-ribulosylformimino)-5-amino-1-(5''-phospho-D-ribosyl)-4-imidazolecarboxamide (R04640, EC 5.3.1.16). Catalysed by phosphoribosylformimino-5-aminoimidazole carboxamide ribotide isomerase: PTO1333.
Step 5: N-(5'-Phospho-D-1'-ribulosylformimino)-5-amino-1-(5''-phospho-D-ribosyl)-4-imidazolecarboxamide <=> D-erythro-1-(Imidazol-4-yl)glycerol 3-phosphate. N-(5'-Phospho-D-1'-ribulosylformimino)-5-amino-1-(5''-phospho-D-ribosyl)-4-imidazolecarboxamide + L-Glutamine <=> D-erythro-1-(Imidazol-4-yl)glycerol 3-phosphate + 1-(5'-Phosphoribosyl)-5-amino-4-imidazolecarboxamide + L-Glutamate (R04558, EC 4.3.2.10). Catalysed by imidazole glycerol-phosphate synthase subunit HisF: PTO1332; imidazole glycerol-phosphate synthase subunit HisH: PTO1334.
Step 6: D-erythro-1-(Imidazol-4-yl)glycerol 3-phosphate <=> 3-(Imidazol-4-yl)-2-oxopropyl phosphate. D-erythro-1-(Imidazol-4-yl)glycerol 3-phosphate <=> 3-(Imidazol-4-yl)-2-oxopropyl phosphate + H2O (R03457, EC 4.2.1.19). Catalysed by imidazoleglycerol-phosphate dehydratase: PTO1335.
Step 7: 3-(Imidazol-4-yl)-2-oxopropyl phosphate <=> L-Histidinol phosphate. L-Histidinol phosphate + 2-Oxoglutarate <=> 3-(Imidazol-4-yl)-2-oxopropyl phosphate + L-Glutamate (R03243, EC 2.6.1.9). Catalysed by histidinol-phosphate aminotransferase: PTO1297.
Step 8: L-Histidinol phosphate <=> L-Histidinol. Reaction R03013. No gene is listed for this step.
Step 9: L-Histidinol <=> L-Histidinal. L-Histidinol + NAD+ <=> L-Histidinal + NADH + H+ (R03012, EC 1.1.1.23). Catalysed by histidinol dehydrogenase: PTO1336.
Step 10: L-Histidinal <=> L-Histidine. L-Histidinal + H2O + NAD+ <=> L-Histidine + NADH + H+ (R01163, EC 1.1.1.23). Catalysed by histidinol dehydrogenase: PTO1336.

[Reaction sequence 8 (genes listed for only part of it)]
Step 1: Pyruvate <=> (S)-2-Acetolactate. (S)-2-Acetolactate + CO2 <=> 2 Pyruvate (R00226, EC 2.2.1.6). Catalysed by acetolactate synthase I/II/III large subunit: PTO1075.
Step 2: (S)-2-Acetolactate <=> 3-Hydroxy-3-methyl-2-oxobutanoic acid (R05071, EC 1.1.1.86). Catalysed by ketol-acid reductoisomerase: PTO1073.
Step 3: 3-Hydroxy-3-methyl-2-oxobutanoic acid <=> (R)-2,3-Dihydroxy-3-methylbutanoate. (R)-2,3-Dihydroxy-3-methylbutanoate + NADP+ <=> 3-Hydroxy-3-methyl-2-oxobutanoic acid + NADPH + H+ (R04440, EC 1.1.1.86). Catalysed by ketol-acid reductoisomerase: PTO1073.
* Alternative to steps 2-3: (S)-2-Acetolactate => (R)-2,3-Dihydroxy-3-methylbutanoate. (R)-2,3-Dihydroxy-3-methylbutanoate + NADP+ <=> (S)-2-Acetolactate + NADPH + H+ (R04439, EC 1.1.1.86). Catalysed by ketol-acid reductoisomerase: PTO1073.
Step 4: (R)-2,3-Dihydroxy-3-methylbutanoate <=> 3-Methyl-2-oxobutanoic acid. (R)-2,3-Dihydroxy-3-methylbutanoate <=> 3-Methyl-2-oxobutanoic acid + H2O (R04441, EC 4.2.1.9). Catalysed by dihydroxy-acid dehydratase: PTO1437.
Step 5: 3-Methyl-2-oxobutanoic acid <=> L-Valine. Reaction R01214. No gene is listed for this step.
Step 6: New starting compound: 2-Oxobutanoate <=> (S)-2-Aceto-2-hydroxybutanoate. Pyruvate + 2-Oxobutanoate <=> (S)-2-Aceto-2-hydroxybutanoate + CO2 (R08648, EC 2.2.1.6). Catalysed by acetolactate synthase I/II/III large subunit: PTO1075.
Step 7: (S)-2-Aceto-2-hydroxybutanoate <=> (R)-3-Hydroxy-3-methyl-2-oxopentanoate (R05069, EC 1.1.1.86). Catalysed by ketol-acid reductoisomerase: PTO1073.
Step 8: (R)-3-Hydroxy-3-methyl-2-oxopentanoate <=> (R)-2,3-Dihydroxy-3-methylpentanoate. (R)-2,3-Dihydroxy-3-methylpentanoate + NADP+ <=> (R)-3-Hydroxy-3-methyl-2-oxopentanoate + NADPH + H+ (R05068, EC 1.1.1.86). Catalysed by ketol-acid reductoisomerase: PTO1073.
Step 9: (R)-2,3-Dihydroxy-3-methylpentanoate <=> (S)-3-Methyl-2-oxopentanoic acid. (R)-2,3-Dihydroxy-3-methylpentanoate <=> (S)-3-Methyl-2-oxopentanoic acid + H2O (R05070, EC 4.2.1.9). Catalysed by dihydroxy-acid dehydratase: PTO1437.
Step 10: (S)-3-Methyl-2-oxopentanoic acid <=> L-Isoleucine. Reaction R02199. No gene is listed for this step.

[Reaction sequence 9 (genes listed for only part of it)]
Step 1: L-Glutamate <=> L-Glutamyl-tRNA(Glu). tRNA(Glu) + L-Glutamate + ATP <=> L-Glutamyl-tRNA(Glu) + Diphosphate + AMP (R05578, EC 6.1.1.17). Catalysed by glutamyl-tRNA synthetase: PTO0878.
Step 2: L-Glutamyl-tRNA(Glu) <=> (S)-4-Amino-5-oxopentanoate. L-Glutamyl-tRNA(Glu) + NADPH + H+ <=> (S)-4-Amino-5-oxopentanoate + tRNA(Glu) + NADP+ (R04109, EC 1.2.1.70). Catalysed by glutamyl-tRNA reductase: PTO0918.
Step 3: (S)-4-Amino-5-oxopentanoate <=> 5-Aminolevulinate. 5-Aminolevulinate <=> (S)-4-Amino-5-oxopentanoate (R02272, EC 5.4.3.8). Catalysed by glutamate-1-semialdehyde 2,1-aminomutase: PTO0248.
Step 4: 5-Aminolevulinate <=> Porphobilinogen. 2 5-Aminolevulinate <=> Porphobilinogen + 2 H2O (R00036, EC 4.2.1.24). Catalysed by porphobilinogen synthase: PTO1311.
Step 5: Porphobilinogen <=> Hydroxymethylbilane. 4 Porphobilinogen + H2O <=> Hydroxymethylbilane + 4 Ammonia (R00084, EC 2.5.1.61). Catalysed by hydroxymethylbilane synthase: PTO0249.
Step 6: Hydroxymethylbilane <=> Uroporphyrinogen III. Hydroxymethylbilane <=> Uroporphyrinogen III + H2O (R03165, EC 4.2.1.75). Catalysed by uroporphyrinogen-III synthase: PTO0250.
Step 7: Uroporphyrinogen III <=> Coproporphyrinogen III. Uroporphyrinogen III <=> Coproporphyrinogen III + 4 CO2 (R03197, EC 4.1.1.37). Catalysed by uroporphyrinogen decarboxylase: PTO1413.
Step 8: Coproporphyrinogen III <=> Protoporphyrinogen IX. Reaction R03220 or R06895. No gene is listed for this step.
Step 9: Protoporphyrinogen IX => Protoporphyrin. Reaction R03222 or R09489 or R12605. No gene is listed for this step.
Step 10: Protoporphyrin <=> Heme. Protoporphyrin + Fe2+ <=> Heme + 2 H+ (R00310, EC 4.98.1.1). Catalysed by protoporphyrin/coproporphyrin ferrochelatase: PTO0948.

[Reaction sequence 10 (genes listed for only part of it)]
Step 1: Phosphoenolpyruvate + D-Erythrose 4-phosphate <=> 2-Dehydro-3-deoxy-D-arabino-heptonate 7-phosphate. Phosphoenolpyruvate + D-Erythrose 4-phosphate + H2O <=> 2-Dehydro-3-deoxy-D-arabino-heptonate 7-phosphate + Orthophosphate (R01826, EC 2.5.1.54). Catalysed by 3-deoxy-7-phosphoheptulonate synthase: PTO0339.
Step 2: 2-Dehydro-3-deoxy-D-arabino-heptonate 7-phosphate <=> 3-Dehydroquinate. 2-Dehydro-3-deoxy-D-arabino-heptonate 7-phosphate <=> 3-Dehydroquinate + Orthophosphate (R03083, EC 4.2.3.4). Catalysed by 3-dehydroquinate synthase: PTO0599.
Step 3: 3-Dehydroquinate <=> 3-Dehydroshikimate. 3-Dehydroquinate <=> 3-Dehydroshikimate + H2O (R03084, EC 4.2.1.10). Catalysed by 3-dehydroquinate dehydratase I: PTO0596.
Step 4: 3-Dehydroshikimate <=> Shikimate. Reaction R02413. No gene is listed for this step.
Step 5: Shikimate <=> Shikimate 3-phosphate. ATP + Shikimate <=> ADP + Shikimate 3-phosphate (R02412, EC 2.7.1.71). Catalysed by shikimate kinase: PTO0601.
Step 6: Shikimate 3-phosphate <=> 5-O-(1-Carboxyvinyl)-3-phosphoshikimate. Phosphoenolpyruvate + Shikimate 3-phosphate <=> Orthophosphate + 5-O-(1-Carboxyvinyl)-3-phosphoshikimate (R03460, EC 2.5.1.19). Catalysed by 3-phosphoshikimate 1-carboxyvinyltransferase: PTO0602.
Step 7: 5-O-(1-Carboxyvinyl)-3-phosphoshikimate <=> Chorismate. 5-O-(1-Carboxyvinyl)-3-phosphoshikimate <=> Chorismate + Orthophosphate (R01714, EC 4.2.3.5). Catalysed by chorismate synthase: PTO0272, PTO1520.

[Reaction sequence 11 (genes listed for only part of it)]
Step 1: GTP <=> 2,5-Diamino-6-(5-phospho-D-ribosylamino)pyrimidin-4(3H)-one. GTP + 4 H2O <=> Formate + 2,5-Diamino-6-(5-phospho-D-ribosylamino)pyrimidin-4(3H)-one + 2 Orthophosphate (R00425, EC 3.5.4.25). Catalysed by GTP cyclohydrolase II: PTO0570.
Step 2: 2,5-Diamino-6-(5-phospho-D-ribosylamino)pyrimidin-4(3H)-one <=> 5-Amino-6-(5'-phosphoribosylamino)uracil. Reaction R03459. No gene is listed for this step.
Step 3: 5-Amino-6-(5'-phosphoribosylamino)uracil <=> 5-Amino-6-(5'-phospho-D-ribitylamino)uracil. Reaction R03458. No gene is listed for this step.
Step 4: 5-Amino-6-(5'-phospho-D-ribitylamino)uracil <=> 5-Amino-6-(1-D-ribitylamino)uracil. Reaction R07280. No gene is listed for this step.
Step 5: New starting compound: D-Ribulose 5-phosphate <=> L-3,4-Dihydroxybutan-2-one 4-phosphate. D-Ribulose 5-phosphate <=> L-3,4-Dihydroxybutan-2-one 4-phosphate + Formate (R07281, EC 4.1.99.12). Catalysed by 3,4-dihydroxy 2-butanone 4-phosphate synthase: PTO0712.
Step 6: 5-Amino-6-(1-D-ribitylamino)uracil + L-3,4-Dihydroxybutan-2-one 4-phosphate <=> 6,7-Dimethyl-8-(D-ribityl)lumazine. 5-Amino-6-(1-D-ribitylamino)uracil + L-3,4-Dihydroxybutan-2-one 4-phosphate <=> 6,7-Dimethyl-8-(D-ribityl)lumazine + 2 H2O + Orthophosphate (R04457, EC 2.5.1.78). Catalysed by 6,7-dimethyl-8-ribityllumazine synthase: PTO0714.
Step 7: 6,7-Dimethyl-8-(D-ribityl)lumazine <=> Riboflavin. 2 6,7-Dimethyl-8-(D-ribityl)lumazine <=> Riboflavin + 5-Amino-6-(1-D-ribitylamino)uracil (R00066, EC 2.5.1.9). Catalysed by riboflavin synthase: PTO0713.
Step 8: Riboflavin <=> FMN. Reaction R00549. No gene is listed for this step.
Step 9: FMN <=> FAD. ATP + FMN <=> Diphosphate + FAD (R00161, EC 2.7.7.2). Catalysed by FAD synthetase: PTO1010.

[Reaction sequence 12 (genes listed for only part of it)]
Step 1: Ammonia <=> L-Glutamine. ATP + L-Glutamate + Ammonia <=> ADP + Orthophosphate + L-Glutamine (R00253, EC 6.3.1.2). Catalysed by glutamine synthetase: PTO0533.
Step 2: L-Glutamine <=> Carbamoyl phosphate. 2 ATP + L-Glutamine + HCO3- + H2O <=> 2 ADP + Orthophosphate + L-Glutamate + Carbamoyl phosphate (R00575, EC 6.3.5.5). Catalysed by carbamoyl-phosphate synthase large subunit: PTO0899; carbamoyl-phosphate synthase small subunit: PTO0900.
Step 3: Carbamoyl phosphate <=> L-Citrulline. Carbamoyl phosphate + L-Ornithine <=> Orthophosphate + L-Citrulline (R01398, EC 2.1.3.3). Catalysed by ornithine carbamoyltransferase: PTO0732.
Step 4: L-Citrulline <=> N-(L-Arginino)succinate. ATP + L-Citrulline + L-Aspartate <=> AMP + Diphosphate + N-(L-Arginino)succinate (R01954, EC 6.3.4.5). Catalysed by argininosuccinate synthase: PTO0530.
Step 5: N-(L-Arginino)succinate <=> L-Arginine. N-(L-Arginino)succinate <=> Fumarate + L-Arginine (R01086, EC 4.3.2.1). Catalysed by argininosuccinate lyase: PTO0531.
Step 6: L-Arginine <=> CO2 + Ammonia. Reaction R13308. No gene is listed for this step.

[Reaction sequence 13 (genes listed for only part of it)]
Step 1: Acetyl-CoA + Oxaloacetate <=> Citrate. Citrate + CoA <=> Acetyl-CoA + H2O + Oxaloacetate (R00351, EC 2.3.3.1, 2.3.3.5). Catalysed by citrate synthase: PTO0889; 2-methylcitrate synthase: PTO0169.
Step 2: Citrate <=> cis-Aconitate. Citrate <=> cis-Aconitate + H2O (R01325, EC 4.2.1.3). Catalysed by aconitate hydratase: PTO0935.
Step 3: cis-Aconitate <=> Isocitrate. Isocitrate <=> cis-Aconitate + H2O (R01900, EC 4.2.1.3). Catalysed by aconitate hydratase: PTO0935.
Step 4: Isocitrate <=> Glyoxylate. Reaction R00479. No gene is listed for this step.
Step 5: Acetyl-CoA + Glyoxylate => (S)-Malate. Reaction R00472 or R00473 then R10612. No gene is listed for this step.
Step 6: (S)-Malate <=> Oxaloacetate. (S)-Malate + NAD+ <=> Oxaloacetate + NADH + H+ (R00342, EC 1.1.1.37). Catalysed by malate dehydrogenase: PTO0994.

[Reaction sequence 14 (genes listed for only part of it)]
Step 1: 3-Methyl-2-oxobutanoic acid + Acetyl-CoA <=> alpha-Isopropylmalate. alpha-Isopropylmalate + CoA <=> Acetyl-CoA + 3-Methyl-2-oxobutanoic acid + H2O (R01213, EC 2.3.3.13). Catalysed by 2-isopropylmalate synthase: PTO0913, PTO1466.
Step 2: alpha-Isopropylmalate <=> (2R,3S)-3-Isopropylmalate. alpha-Isopropylmalate <=> 2-Isopropylmaleate + H2O (R03968, EC 4.2.1.33). Catalysed by 3-isopropylmalate/(R)-2-methylmalate dehydratase large subunit: PTO0912, PTO1464; 3-isopropylmalate/(R)-2-methylmalate dehydratase small subunit: PTO0911, PTO1465. Then: (2R,3S)-3-Isopropylmalate <=> 2-Isopropylmaleate + H2O (R04001, EC 4.2.1.33). Catalysed by 3-isopropylmalate/(R)-2-methylmalate dehydratase large subunit: PTO0912, PTO1464; 3-isopropylmalate/(R)-2-methylmalate dehydratase small subunit: PTO0911, PTO1465.
Step 3: (2R,3S)-3-Isopropylmalate => 4-Methyl-2-oxopentanoate. Reaction R04426 then R01652. No gene is listed for this step.

[Reaction sequence 15 (genes listed for only part of it)]
Step 1: Lycopene <=> gamma-Carotene. Reaction R05341. No gene is listed for this step.
Step 2: gamma-Carotene <=> beta-Carotene. Reaction R03824. No gene is listed for this step.
Step 3: beta-Carotene <=> beta-Cryptoxanthin. beta-Carotene + 2 Reduced ferredoxin + H+ + Oxygen <=> beta-Cryptoxanthin + 2 Oxidized ferredoxin + H2O (R07558, EC 1.14.15.24). Catalysed by beta-carotene 3-hydroxylase: PTO1531.
Step 4: beta-Cryptoxanthin <=> Zeaxanthin. beta-Cryptoxanthin + 2 Reduced ferredoxin + H+ + Oxygen <=> Zeaxanthin + 2 Oxidized ferredoxin + H2O (R07559, EC 1.14.15.24). Catalysed by beta-carotene 3-hydroxylase: PTO1531.

[Further reactions]
* 3-Oxo-OPC8-CoA <=> OPC6-CoA. OPC6-CoA + Acetyl-CoA <=> CoA + 3-Oxo-OPC8-CoA (R07891, EC 2.3.1.16). Catalysed by acetyl-CoA acyltransferase: PTO1023.
* 3-Oxo-OPC6-CoA <=> OPC4-CoA. OPC4-CoA + Acetyl-CoA <=> CoA + 3-Oxo-OPC6-CoA (R07895, EC 2.3.1.16). Catalysed by acetyl-CoA acyltransferase: PTO1023.
* 3-Oxo-OPC4-CoA <=> (+)-7-Isojasmonic acid CoA. (+)-7-Isojasmonic acid CoA + Acetyl-CoA <=> CoA + 3-Oxo-OPC4-CoA (R07899, EC 2.3.1.16). Catalysed by acetyl-CoA acyltransferase: PTO1023.
* (1R,6R)-6-Hydroxy-2-succinylcyclohexa-2,4-diene-1-carboxylate <=> 2-Succinylbenzoate. 2-Succinylbenzoate + H2O <=> (1R,6R)-6-Hydroxy-2-succinylcyclohexa-2,4-diene-1-carboxylate (R04031, EC 4.2.1.113). Catalysed by o-succinylbenzoate synthase: PTO0116.
* 2-Phosphoglycolate <=> Glycolate. 2-Phosphoglycolate + H2O <=> Glycolate + Orthophosphate (R01334, EC 3.1.3.18). Catalysed by phosphoglycolate phosphatase: PTO1425.
* Glycolate + Oxygen <=> Glyoxylate + Hydrogen peroxide (R00475, EC 1.1.3.15). Catalysed by glycolate dehydrogenase FAD-linked subunit: PTO0146, PTO1045.
* Glyoxylate + L-Glutamate <=> 2-Oxoglutarate + Glycine. Glycine + 2-Oxoglutarate <=> Glyoxylate + L-Glutamate (R00372, EC 2.6.1.-). Catalysed by 2-aminoadipate transaminase: PTO0509.
* Glycine <=> L-Serine. 5,10-Methylenetetrahydrofolate + Glycine + H2O <=> Tetrahydrofolate + L-Serine (R00945, EC 2.1.2.1). Catalysed by glycine hydroxymethyltransferase: PTO0611, PTO0858.
* Glycine <=> Ammonia. Glycine + Tetrahydrofolate + NAD+ <=> 5,10-Methylenetetrahydrofolate + Ammonia + CO2 + NADH + H+ (R01221, EC 1.4.1.27). Catalysed by glycine cleavage system P protein (glycine dehydrogenase) subunit 1: PTO1170; glycine cleavage system P protein (glycine dehydrogenase) subunit 2: PTO1171; dihydrolipoyl dehydrogenase: PTO0546, PTO0887; glycine cleavage system T protein (aminomethyltransferase): PTO0503; glycine cleavage system H protein: PTO0624.
* 1,4-Dihydroxy-2-naphthoate + all-trans-Polyprenyl diphosphate <=> Demethylmenaquinol. all-trans-Polyprenyl diphosphate + 1,4-Dihydroxy-2-naphthoate <=> Demethylmenaquinol + Diphosphate + CO2 (R10757, EC 2.5.1.74). Catalysed by 1,4-dihydroxy-2-naphthoate polyprenyltransferase: PTO0136, PTO0137.
* 4-Hydroxybenzoate + all-trans-Polyprenyl diphosphate <=> 4-Hydroxy-3-polyprenylbenzoate. all-trans-Polyprenyl diphosphate + 4-Hydroxybenzoate <=> 4-Hydroxy-3-polyprenylbenzoate + Diphosphate (R05000, EC 2.5.1.39). Catalysed by 4-hydroxybenzoate polyprenyltransferase: PTO0572, PTO0932.
* 4-Hydroxy-3-polyprenylbenzoate <=> 2-Polyprenylphenol. 2-Polyprenylphenol + CO2 <=> 4-Hydroxy-3-polyprenylbenzoate (R04985, EC 4.1.1.98). Catalysed by 4-hydroxy-3-polyprenylbenzoate decarboxylase: PTO0165; flavin prenyltransferase: PTO0191.
* D-Fructose 6-phosphate <=> D-Mannose 6-phosphate. D-Mannose 6-phosphate <=> D-Fructose 6-phosphate (R00772, EC 5.3.1.8). Catalysed by glucose/mannose-6-phosphate isomerase: PTO1226.
* D-Mannose 6-phosphate <=> D-Mannose 1-phosphate (R01818, EC 5.4.2.8). Catalysed by phosphomannomutase / phosphoglucomutase: PTO1166.
* D-Mannose 1-phosphate <=> GDP-mannose. GTP + D-Mannose 1-phosphate <=> Diphosphate + GDP-mannose (R00885, EC 2.7.7.13). Catalysed by mannose-1-phosphate guanylyltransferase: PTO0702.
* Uroporphyrinogen III <=> Precorrin 2. 2 S-Adenosyl-L-methionine + Uroporphyrinogen III <=> 2 S-Adenosyl-L-homocysteine + Precorrin 2 (R03194, EC 2.1.1.107). Catalysed by uroporphyrin-III C-methyltransferase: PTO1435.
* Indoleglycerol phosphate <=> Indole. Indoleglycerol phosphate <=> Indole + D-Glyceraldehyde 3-phosphate (R02340, EC 4.2.1.20). Catalysed by tryptophan synthase alpha chain: PTO0345; tryptophan synthase beta chain: PTO0141; tryptophan synthase beta chain: PTO0346.
* L-Methionine <=> S-Adenosyl-L-methionine. Orthophosphate + Diphosphate + S-Adenosyl-L-methionine <=> ATP + L-Methionine + H2O (R00177, EC 2.5.1.6). Catalysed by S-adenosylmethionine synthetase: PTO0744.
* meso-2,6-Diaminoheptanedioate <=> L-Lysine. meso-2,6-Diaminoheptanedioate <=> L-Lysine + CO2 (R00451, EC 4.1.1.20). Catalysed by diaminopimelate decarboxylase: PTO0016.
* Amylose <=> Starch (R02110, EC 2.4.1.18). Catalysed by 1,4-alpha-glucan branching enzyme: PTO0067.
* alpha-Carotene <=> Zeinoxanthin. alpha-Carotene + 2 Reduced ferredoxin + H+ + Oxygen <=> Zeinoxanthin + 2 Oxidized ferredoxin + H2O (R07530, EC 1.14.15.24). Catalysed by beta-carotene 3-hydroxylase: PTO1531.

The pathway described above: Biosynthesis of secondary metabolites - Picrophilus oshimae
KEGG pathway pto01110
Class: Pathway map
